ECOR32_model (tsuruubi/ECORMA): Glycerophospholipid metabolism (part 2 of 2)
Organism: an organism or community that the file does not name
160 reactions and 28 genes.
The model file names no subsystems; reactions are grouped by the subsystem or pathway that their identifiers have in BiGG, VMH, KEGG or MetaCyc, so a group may be only a fragment of its pathway.

83. Phosphatidylglycerol phosphate phosphatase (periplasm, n-C14:0) (PGPP120pp), EC 3.1.3.27
   H2O + Phosphatidylglycerophosphate (didodecanoyl, n-C12:0) -> Phosphatidylglycerol (didodecanoyl, n-C12:0) + Phosphate  (periplasm)
   Genes: ECOR32_cds_0239 or ECOR32_cds_1308
   MetaNetX MNXR102560

84. Cardiolipin synthase (periplasmic, n-C12:0) (CLPNS120pp)
   2 Phosphatidylglycerol (didodecanoyl, n-C12:0) <-> Cardiolipin (tetradodecanoyl, n-C12:0) + Glycerol  (periplasm)
   Genes: ECOR32_cds_0017 or ECOR32_cds_0206 or ECOR32_cds_3616
   MetaNetX MNXR96781

85. Cardiolipin hydrolase (periplasm, n-C12:0) (CLPNH120pp)
   Cardiolipin (tetradodecanoyl, n-C12:0) + H2O -> H+ + 1,2-didodecanoyl-sn-glycerol 3-phosphate + Phosphatidylglycerol (didodecanoyl, n-C12:0)  (periplasm)
   MetaNetX MNXR96774

86. Phospholipase A1 (phosphatidate, n-C12:0) (periplasm) (PLIPA1A120pp), EC 3.1.1.32
   H2O + 1,2-didodecanoyl-sn-glycerol 3-phosphate -> 2-dodecanoyl-sn-glycerol 3-phosphate + Dodecanoate (n-C12:0)  (periplasm)
   Genes: ECOR32_cds_3522
   MetaNetX MNXR102967

87. Phospholipase A2 (phosphatidate, n-C12:0) (periplasm) (PLIPA2A120pp), EC 3.1.1.4
   H2O + 1,2-didodecanoyl-sn-glycerol 3-phosphate -> 1-dodecanoyl-sn-glycerol 3-phosphate + Dodecanoate (n-C12:0) + H+  (periplasm)
   Genes: ECOR32_cds_3522
   MetaNetX MNXR102989

88. Lysophospholipase L1 (2-acylglycerophosphotidate, n-C12:0) (periplasm) (LPLIPAL1A120pp), EC 3.1.1.5
   1-dodecanoyl-sn-glycerol 3-phosphate + H2O -> Dodecanoate (n-C12:0) + Glycerol 3-phosphate + H+  (periplasm)
   Genes: ECOR32_cds_1225
   MetaNetX MNXR101141

89. Phospholipase A1 (phosphatidylglycerol, n-C12:0) (periplasm) (PLIPA1G120pp)
   H2O + Phosphatidylglycerol (didodecanoyl, n-C12:0) -> 2-Acyl-sn-glycero-3-phosphoglycerol (n-C12:0) + Dodecanoate (n-C12:0) + H+  (periplasm)
   Genes: ECOR32_cds_3522
   MetaNetX MNXR102981

90. Phospholipase A2 (phosphatidylglycerol, n-C12:0) (periplasm) (PLIPA2G120pp)
   H2O + Phosphatidylglycerol (didodecanoyl, n-C12:0) -> 1-Acyl-sn-glycero-3-phosphoglycerol (n-C12:0) + Dodecanoate (n-C12:0) + H+  (periplasm)
   Genes: ECOR32_cds_3522
   MetaNetX MNXR103003

91. Lysophospholipase L1 (2-acylglycerophosphoglycerol, n-C12:0) (periplasm) (LPLIPAL1G120pp)
   1-Acyl-sn-glycero-3-phosphoglycerol (n-C12:0) + H2O -> Dodecanoate (n-C12:0) + Glycerophosphoglycerol + H+  (periplasm)
   Genes: ECOR32_cds_1225
   MetaNetX MNXR101155

92. Glycerophosphodiester phosphodiesterase (Glycerophosphoglycerol) (GPDDA4pp), EC 3.1.4.46
   Glycerophosphoglycerol + H2O -> Glycerol 3-phosphate + Glycerol + H+  (periplasm)
   Genes: ECOR32_cds_0452
   MetaNetX MNXR100413

93. Cardiolipin synthase (periplasmic, n-C14:0) (CLPNS140pp)
   2 Phosphatidylglycerol (ditetradecanoyl, n-C14:0) <-> Cardiolipin (tetratetradecanoyl, n-C14:0) + Glycerol  (periplasm)
   Genes: ECOR32_cds_0017 or ECOR32_cds_0206 or ECOR32_cds_3616
   MetaNetX MNXR96782

94. Cardiolipin hydrolase (periplasm, n-C14:0) (CLPNH140pp)
   Cardiolipin (tetratetradecanoyl, n-C14:0) + H2O -> H+ + 1,2-ditetradecanoyl-sn-glycerol 3-phosphate + Phosphatidylglycerol (ditetradecanoyl, n-C14:0)  (periplasm)
   MetaNetX MNXR96775

95. Phosphatidate phosphatase (periplasmic, n-C14:0) (PAPA140pp)
   H2O + 1,2-ditetradecanoyl-sn-glycerol 3-phosphate -> 1,2-Diacyl-sn-glycerol (ditetradecanoyl, n-C14:0) + Phosphate  (periplasm)
   Genes: ECOR32_cds_0239
   MetaNetX MNXR102348

96. Phospholipase A1 (phosphatidylglycerol, n-C14:0) (periplasm) (PLIPA1G140pp)
   H2O + Phosphatidylglycerol (ditetradecanoyl, n-C14:0) -> 2-Acyl-sn-glycero-3-phosphoglycerol (n-C14:0) + H+ + Tetradecanoate (n-C14:0)  (periplasm)
   Genes: ECOR32_cds_3522
   MetaNetX MNXR102982

97. Cardiolipin synthase (periplasmic, n-C14:1) (CLPNS141pp)
   2 Phosphatidylglycerol (ditetradec-7-enoyl, n-C14:1) <-> Cardiolipin (tetratetradec-7-enoyl, n-C14:1) + Glycerol  (periplasm)
   Genes: ECOR32_cds_0017 or ECOR32_cds_0206 or ECOR32_cds_3616
   MetaNetX MNXR96783

98. Cardiolipin hydrolase (periplasm, n-C14:1) (CLPNH141pp)
   Cardiolipin (tetratetradec-7-enoyl, n-C14:1) + H2O -> H+ + 1,2-ditetradec-7-enoyl-sn-glycerol 3-phosphate + Phosphatidylglycerol (ditetradec-7-enoyl, n-C14:1)  (periplasm)
   MetaNetX MNXR96776

99. Phospholipase A1 (phosphatidate, n-C14:1) (periplasm) (PLIPA1A141pp), EC 3.1.1.32
   H2O + 1,2-ditetradec-7-enoyl-sn-glycerol 3-phosphate -> 2-tetradec-7-enoyl-sn-glycerol 3-phosphate + Tetradecenoate (n-C14:1)  (periplasm)
   Genes: ECOR32_cds_3522
   MetaNetX MNXR102969

100. Phospholipase A2 (phosphatidate, n-C14:1) (periplasm) (PLIPA2A141pp), EC 3.1.1.4
   H2O + 1,2-ditetradec-7-enoyl-sn-glycerol 3-phosphate -> 1-tetradec-7-enoyl-sn-glycerol 3-phosphate + H+ + Tetradecenoate (n-C14:1)  (periplasm)
   Genes: ECOR32_cds_3522
   MetaNetX MNXR102991

101. Lysophospholipase L1 (2-acylglycerophosphotidate, n-C14:1) (periplasm) (LPLIPAL1A141pp), EC 3.1.1.5
   1-tetradec-7-enoyl-sn-glycerol 3-phosphate + H2O -> Glycerol 3-phosphate + H+ + Tetradecenoate (n-C14:1)  (periplasm)
   Genes: ECOR32_cds_1225
   MetaNetX MNXR101143

102. Phospholipase A1 (phosphatidylglycerol, n-C14:1) (periplasm) (PLIPA1G141pp)
   H2O + Phosphatidylglycerol (ditetradec-7-enoyl, n-C14:1) -> 2-Acyl-sn-glycero-3-phosphoglycerol (n-C14:1) + H+ + Tetradecenoate (n-C14:1)  (periplasm)
   Genes: ECOR32_cds_3522
   MetaNetX MNXR102983

103. Phospholipase A2 (phosphatidylglycerol, n-C14:1) (periplasm) (PLIPA2G141pp)
   H2O + Phosphatidylglycerol (ditetradec-7-enoyl, n-C14:1) -> 1-Acyl-sn-glycero-3-phosphoglycerol (n-C14:1) + H+ + Tetradecenoate (n-C14:1)  (periplasm)
   Genes: ECOR32_cds_3522
   MetaNetX MNXR103005

104. Lysophospholipase L1 (2-acylglycerophosphoglycerol, n-C14:1) (periplasm) (LPLIPAL1G141pp)
   1-Acyl-sn-glycero-3-phosphoglycerol (n-C14:1) + H2O -> Glycerophosphoglycerol + H+ + Tetradecenoate (n-C14:1)  (periplasm)
   Genes: ECOR32_cds_1225
   MetaNetX MNXR101157

105. Cardiolipin synthase (periplasmic, n-C16:0) (CLPNS160pp)
   2 Phosphatidylglycerol (dihexadecanoyl, n-C16:0) <-> Cardiolipin (tetrahexadecanoyl, n-C16:0) + Glycerol  (periplasm)
   Genes: ECOR32_cds_0017 or ECOR32_cds_0206 or ECOR32_cds_3616
   MetaNetX MNXR96784

106. Cardiolipin hydrolase (periplasm, n-C16:0) (CLPNH160pp)
   Cardiolipin (tetrahexadecanoyl, n-C16:0) + H2O -> H+ + 1,2-dihexadecanoyl-sn-glycerol 3-phosphate + Phosphatidylglycerol (dihexadecanoyl, n-C16:0)  (periplasm)
   MetaNetX MNXR96777

107. Phosphatidate phosphatase (periplasmic, n-C16:0) (PAPA160pp), EC 3.1.3.4
   H2O + 1,2-dihexadecanoyl-sn-glycerol 3-phosphate -> 1,2-Diacyl-sn-glycerol (dihexadecanoyl, n-C16:0) + Phosphate  (periplasm)
   Genes: ECOR32_cds_0239
   MetaNetX MNXR102350

108. Phospholipase A1 (phosphatidylglycerol, n-C16:0) (periplasm) (PLIPA1G160pp)
   H2O + Phosphatidylglycerol (dihexadecanoyl, n-C16:0) -> 2-Acyl-sn-glycero-3-phosphoglycerol (n-C16:0) + H+ + Hexadecanoate (n-C16:0)  (periplasm)
   Genes: ECOR32_cds_3522
   MetaNetX MNXR102984

109. Cardiolipin synthase (periplasmic, n-C16:1) (CLPNS161pp)
   2 Phosphatidylglycerol (dihexadec-9-enoyl, n-C16:1) <-> Cardiolipin (tetrahexadec-9-enoyl, n-C16:1) + Glycerol  (periplasm)
   Genes: ECOR32_cds_0017 or ECOR32_cds_0206 or ECOR32_cds_3616
   MetaNetX MNXR96786

110. Cardiolipin hydrolase (periplasm, n-C16:1) (CLPNH161pp)
   Cardiolipin (tetrahexadec-9-enoyl, n-C16:1) + H2O -> H+ + 1,2-dihexadec-9-enoyl-sn-glycerol 3-phosphate + Phosphatidylglycerol (dihexadec-9-enoyl, n-C16:1)  (periplasm)
   MetaNetX MNXR96778

111. Phospholipase A1 (phosphatidate, n-C16:1) (periplasm) (PLIPA1A161pp)
   H2O + 1,2-dihexadec-9-enoyl-sn-glycerol 3-phosphate -> 2-hexadec-9-enoyl-sn-glycerol 3-phosphate + Hexadecenoate (n-C16:1)  (periplasm)
   Genes: ECOR32_cds_3522
   MetaNetX MNXR102971

112. Phospholipase A2 (phosphatidate, n-C16:1) (periplasm) (PLIPA2A161pp)
   H2O + 1,2-dihexadec-9-enoyl-sn-glycerol 3-phosphate -> 1-hexadec-9-enoyl-sn-glycerol 3-phosphate + H+ + Hexadecenoate (n-C16:1)  (periplasm)
   Genes: ECOR32_cds_3522
   MetaNetX MNXR102993

113. Lysophospholipase L1 (2-acylglycerophosphotidate, n-C16:1) (periplasm) (LPLIPAL1A161pp)
   1-hexadec-9-enoyl-sn-glycerol 3-phosphate + H2O -> Glycerol 3-phosphate + H+ + Hexadecenoate (n-C16:1)  (periplasm)
   Genes: ECOR32_cds_1225
   MetaNetX MNXR101145

114. Phospholipase A1 (phosphatidylglycerol, n-C16:1) (periplasm) (PLIPA1G161pp)
   H2O + Phosphatidylglycerol (dihexadec-9-enoyl, n-C16:1) -> 2-Acyl-sn-glycero-3-phosphoglycerol (n-C16:1) + H+ + Hexadecenoate (n-C16:1)  (periplasm)
   Genes: ECOR32_cds_3522
   MetaNetX MNXR102985

115. Phospholipase A2 (phosphatidylglycerol, n-C16:1) (periplasm) (PLIPA2G161pp)
   H2O + Phosphatidylglycerol (dihexadec-9-enoyl, n-C16:1) -> 1-Acyl-sn-glycero-3-phosphoglycerol (n-C16:1) + H+ + Hexadecenoate (n-C16:1)  (periplasm)
   Genes: ECOR32_cds_3522
   MetaNetX MNXR103007

116. Lysophospholipase L1 (2-acylglycerophosphoglycerol, n-C16:1) (periplasm) (LPLIPAL1G161pp)
   1-Acyl-sn-glycero-3-phosphoglycerol (n-C16:1) + H2O -> Glycerophosphoglycerol + H+ + Hexadecenoate (n-C16:1)  (periplasm)
   Genes: ECOR32_cds_1225
   MetaNetX MNXR101159

117. Cardiolipin synthase (periplasmic, n-C18:0) (CLPNS180pp)
   2 Phosphatidylglycerol (dioctadecanoyl, n-C18:0) <-> Cardiolipin (tetraoctadecanoyl, n-C18:0) + Glycerol  (periplasm)
   Genes: ECOR32_cds_0017 or ECOR32_cds_0206 or ECOR32_cds_3616
   MetaNetX MNXR96787

118. Cardiolipin hydrolase (periplasm, n-C18:0) (CLPNH180pp)
   Cardiolipin (tetraoctadecanoyl, n-C18:0) + H2O -> H+ + 1,2-dioctadecanoyl-sn-glycerol 3-phosphate + Phosphatidylglycerol (dioctadecanoyl, n-C18:0)  (periplasm)
   MetaNetX MNXR96779

119. Phosphatidate phosphatase (periplasmic, n-C18:0) (PAPA180pp)
   H2O + 1,2-dioctadecanoyl-sn-glycerol 3-phosphate -> 1,2-Diacyl-sn-glycerol (dioctadecanoyl, n-C18:0) + Phosphate  (periplasm)
   Genes: ECOR32_cds_0239
   MetaNetX MNXR102354

120. Phospholipase A1 (phosphatidylglycerol, n-C18:0) (periplasm) (PLIPA1G180pp)
   H2O + Phosphatidylglycerol (dioctadecanoyl, n-C18:0) -> 2-Acyl-sn-glycero-3-phosphoglycerol (n-C18:0) + H+ + Octadecanoate (n-C18:0)  (periplasm)
   Genes: ECOR32_cds_3522
   MetaNetX MNXR102986

121. Cardiolipin synthase (periplasmic, n-C18:1) (CLPNS181pp)
   2 Phosphatidylglycerol (dioctadec-11-enoyl, n-C18:1) <-> Cardiolipin (tetraoctadec-11-enoyl, n-C18:1) + Glycerol  (periplasm)
   Genes: ECOR32_cds_0017 or ECOR32_cds_0206 or ECOR32_cds_3616
   MetaNetX MNXR96788

122. Cardiolipin hydrolase (periplasm, n-C18:1) (CLPNH181pp)
   Cardiolipin (tetraoctadec-11-enoyl, n-C18:1) + H2O -> H+ + 1,2-dioctadec-11-enoyl-sn-glycerol 3-phosphate + Phosphatidylglycerol (dioctadec-11-enoyl, n-C18:1)  (periplasm)
   MetaNetX MNXR96780

123. Phosphatidate phosphatase (periplasmic, n-C18:1) (PAPA181pp)
   H2O + 1,2-dioctadec-11-enoyl-sn-glycerol 3-phosphate -> 1,2-Diacyl-sn-glycerol (dioctadec-11-enoyl, n-C18:1) + Phosphate  (periplasm)
   Genes: ECOR32_cds_0239
   MetaNetX MNXR102356

124. Phospholipase A1 (phosphatidylglycerol, n-C18:1) (periplasm) (PLIPA1G181pp)
   H2O + Phosphatidylglycerol (dioctadec-11-enoyl, n-C18:1) -> 2-Acyl-sn-glycero-3-phosphoglycerol (n-C18:1) + H+ + Octadecenoate (n-C18:1)  (periplasm)
   Genes: ECOR32_cds_3522
   MetaNetX MNXR102987

125. Phosphatidylglycerol phosphate phosphatase (periplasm, n-C14:0) (PGPP140pp)
   H2O + Phosphatidylglycerophosphate (ditetradecanoyl, n-C14:0) -> Phosphatidylglycerol (ditetradecanoyl, n-C14:0) + Phosphate  (periplasm)
   Genes: ECOR32_cds_0239 or ECOR32_cds_1308
   MetaNetX MNXR102561

126. Phosphatidylglycerol phosphate phosphatase (periplasm, n-C14:1) (PGPP141pp)
   H2O + Phosphatidylglycerophosphate (ditetradec-7-enoyl, n-C14:1) -> Phosphatidylglycerol (ditetradec-7-enoyl, n-C14:1) + Phosphate  (periplasm)
   Genes: ECOR32_cds_0239 or ECOR32_cds_1308
   MetaNetX MNXR102562

127. Phosphatidylglycerol phosphate phosphatase (periplasm, n-C16:0) (PGPP160pp), EC 3.1.3.27
   H2O + Phosphatidylglycerophosphate (dihexadecanoyl, n-C16:0) -> Phosphatidylglycerol (dihexadecanoyl, n-C16:0) + Phosphate  (periplasm)
   Genes: ECOR32_cds_0239 or ECOR32_cds_1308
   MetaNetX MNXR102563

128. Phosphatidylglycerol phosphate phosphatase (periplasm, n-C16:1) (PGPP161pp), EC 3.1.3.27
   H2O + Phosphatidylglycerophosphate (dihexadec-9-enoyl, n-C16:1) -> Phosphatidylglycerol (dihexadec-9-enoyl, n-C16:1) + Phosphate  (periplasm)
   Genes: ECOR32_cds_0239 or ECOR32_cds_1308
   MetaNetX MNXR102565

129. Phosphatidylglycerol phosphate phosphatase (periplasm, n-C18:0) (PGPP180pp), EC 3.1.3.27
   H2O + Phosphatidylglycerophosphate (dioctadecanoyl, n-C18:0) -> Phosphatidylglycerol (dioctadecanoyl, n-C18:0) + Phosphate  (periplasm)
   Genes: ECOR32_cds_0239 or ECOR32_cds_1308
   MetaNetX MNXR102566

130. Phosphatidylglycerol phosphate phosphatase (periplasm, n-C18:1) (PGPP181pp), EC 3.1.3.27
   H2O + Phosphatidylglycerophosphate (dioctadec-11-enoyl, n-C18:1) -> Phosphatidylglycerol (dioctadec-11-enoyl, n-C18:1) + Phosphate  (periplasm)
   Genes: ECOR32_cds_0239 or ECOR32_cds_1308
   MetaNetX MNXR102567

131. Phospholipase A1 (phosphatidylethanolamine, n-C12:0) (periplasm) (PLIPA1E120pp)
   H2O + Phosphatidylethanolamine (didodecanoyl, n-C12:0) -> 2-Acyl-sn-glycero-3-phosphoethanolamine (n-C12:0) + Dodecanoate (n-C12:0) + H+  (periplasm)
   Genes: ECOR32_cds_3522
   MetaNetX MNXR102974

132. Phospholipase A1 (phosphatidylethanolamine, n-C14:0) (periplasm) (PLIPA1E140pp)
   H2O + Phosphatidylethanolamine (ditetradecanoyl, n-C14:0) -> 2-Acyl-sn-glycero-3-phosphoethanolamine (n-C14:0) + H+ + Tetradecanoate (n-C14:0)  (periplasm)
   Genes: ECOR32_cds_3522
   MetaNetX MNXR102975

133. Phospholipase A1 (phosphatidylethanolamine, n-C14:1) (periplasm) (PLIPA1E141pp)
   H2O + Phosphatidylethanolamine (ditetradec-7-enoyl, n-C14:1) -> 2-Acyl-sn-glycero-3-phosphoethanolamine (n-C14:1) + H+ + Tetradecenoate (n-C14:1)  (periplasm)
   Genes: ECOR32_cds_3522
   MetaNetX MNXR102976

134. Phospholipase A1 (phosphatidylethanolamine, n-C16:0) (periplasm) (PLIPA1E160pp), EC 3.1.1.32
   H2O + Phosphatidylethanolamine (dihexadecanoyl, n-C16:0) -> 2-Acyl-sn-glycero-3-phosphoethanolamine (n-C16:0) + H+ + Hexadecanoate (n-C16:0)  (periplasm)
   Genes: ECOR32_cds_3522
   MetaNetX MNXR102977

135. Phospholipase A1 (phosphatidylethanolamine, n-C16:1) (periplasm) (PLIPA1E161pp)
   H2O + Phosphatidylethanolamine (dihexadec-9enoyl, n-C16:1) -> 2-Acyl-sn-glycero-3-phosphoethanolamine (n-C16:1) + H+ + Hexadecenoate (n-C16:1)  (periplasm)
   Genes: ECOR32_cds_3522
   MetaNetX MNXR102978

136. Phospholipase A1 (phosphatidylethanolamine, n-C18:0) (periplasm) (PLIPA1E180pp), EC 3.1.1.32
   H2O + Phosphatidylethanolamine (dioctadecanoyl, n-C18:0) -> 2-Acyl-sn-glycero-3-phosphoethanolamine (n-C18:0) + H+ + Octadecanoate (n-C18:0)  (periplasm)
   Genes: ECOR32_cds_3522
   MetaNetX MNXR102979

137. Phospholipase A1 (phosphatidylethanolamine, n-C18:1) (periplasm) (PLIPA1E181pp)
   H2O + Phosphatidylethanolamine (dioctadec-11-enoyl, n-C18:1) -> 2-Acyl-sn-glycero-3-phosphoethanolamine (n-C18:1) + H+ + Octadecenoate (n-C18:1)  (periplasm)
   Genes: ECOR32_cds_3522
   MetaNetX MNXR102980

138. Phospholipase A2 (phosphatidylethanolamine, n-C12:0) (periplasm) (PLIPA2E120pp)
   H2O + Phosphatidylethanolamine (didodecanoyl, n-C12:0) -> 1-Acyl-sn-glycero-3-phosphoethanolamine (n-C12:0) + Dodecanoate (n-C12:0) + H+  (periplasm)
   Genes: ECOR32_cds_3522
   MetaNetX MNXR102996

139. Lysophospholipase L1 (2-acylglycerophosphoethanolamine, n-C12:0) (periplasm) (LPLIPAL1E120pp)
   1-Acyl-sn-glycero-3-phosphoethanolamine (n-C12:0) + H2O -> Dodecanoate (n-C12:0) + Sn-Glycero-3-phosphoethanolamine + H+  (periplasm)
   Genes: ECOR32_cds_1225
   MetaNetX MNXR101148

140. Glycerophosphodiester phosphodiesterase (Glycerophosphoethanolamine) (GPDDA2pp), EC 3.1.4.2, 3.1.4.46
   Sn-Glycero-3-phosphoethanolamine + H2O -> Ethanolamine + Glycerol 3-phosphate + H+  (periplasm)
   Genes: ECOR32_cds_0452
   Rhea 29319, 29320; KEGG R01470; MetaNetX MNXR100411

141. Phospholipase A2 (phosphatidylethanolamine, n-C14:1) (periplasm) (PLIPA2E141pp)
   H2O + Phosphatidylethanolamine (ditetradec-7-enoyl, n-C14:1) -> 1-Acyl-sn-glycero-3-phosphoethanolamine (n-C14:1) + H+ + Tetradecenoate (n-C14:1)  (periplasm)
   Genes: ECOR32_cds_3522
   MetaNetX MNXR102998

142. Lysophospholipase L1 (2-acylglycerophosphoethanolamine, n-C14:1) (periplasm) (LPLIPAL1E141pp)
   1-Acyl-sn-glycero-3-phosphoethanolamine (n-C14:1) + H2O -> Sn-Glycero-3-phosphoethanolamine + H+ + Tetradecenoate (n-C14:1)  (periplasm)
   Genes: ECOR32_cds_1225
   MetaNetX MNXR101150

143. Phospholipase A2 (phosphatidylethanolamine, n-C16:1) (periplasm) (PLIPA2E161pp)
   H2O + Phosphatidylethanolamine (dihexadec-9enoyl, n-C16:1) -> 1-Acyl-sn-glycero-3-phosphoethanolamine (n-C16:1) + H+ + Hexadecenoate (n-C16:1)  (periplasm)
   Genes: ECOR32_cds_3522
   MetaNetX MNXR103000

144. Lysophospholipase L1 (2-acylglycerophosphoethanolamine, n-C16:1) (periplasm) (LPLIPAL1E161pp)
   1-Acyl-sn-glycero-3-phosphoethanolamine (n-C16:1) + H2O -> Sn-Glycero-3-phosphoethanolamine + H+ + Hexadecenoate (n-C16:1)  (periplasm)
   Genes: ECOR32_cds_1225
   MetaNetX MNXR101152

145. CDP-Diacylglycerol pyrophostatase (n-C14:0) (CDAPPA140), EC 3.6.1.26
   CDP-1,2-ditetradecanoylglycerol + H2O -> CMP + 2 H+ + 1,2-ditetradecanoyl-sn-glycerol 3-phosphate  (cytosol)
   Genes: ECOR32_cds_4039
   MetaNetX MNXR96501

146. CDP-diacylglycerol synthetase (n-C14:0) (DASYN140), EC 2.7.7.41
   CTP + H+ + 1,2-ditetradecanoyl-sn-glycerol 3-phosphate -> CDP-1,2-ditetradecanoylglycerol + Diphosphate  (cytosol)
   Genes: ECOR32_cds_0340 or ECOR32_cds_3702
   MetaNetX MNXR97155

147. Phosphatidate phosphatase (n-C14:0) (PAPA140)
   H2O + 1,2-ditetradecanoyl-sn-glycerol 3-phosphate -> 1,2-Diacyl-sn-glycerol (ditetradecanoyl, n-C14:0) + Phosphate  (cytosol)
   Genes: ECOR32_cds_0239
   MetaNetX MNXR102348

148. Diacylglycerol kinase (n-C14:0) (DAGK140)
   1,2-Diacyl-sn-glycerol (ditetradecanoyl, n-C14:0) + ATP -> ADP + H+ + 1,2-ditetradecanoyl-sn-glycerol 3-phosphate  (cytosol)
   Genes: ECOR32_cds_2532
   MetaNetX MNXR97092

149. CDP-Diacylglycerol pyrophostatase (n-C16:0) (CDAPPA160), EC 3.6.1.26
   CDP-1,2-dihexadecanoylglycerol + H2O -> CMP + 2 H+ + 1,2-dihexadecanoyl-sn-glycerol 3-phosphate  (cytosol)
   Genes: ECOR32_cds_4039
   MetaNetX MNXR96503

150. CDP-diacylglycerol synthetase (n-C16:0) (DASYN160), EC 2.7.7.41
   CTP + H+ + 1,2-dihexadecanoyl-sn-glycerol 3-phosphate -> CDP-1,2-dihexadecanoylglycerol + Diphosphate  (cytosol)
   Genes: ECOR32_cds_0340 or ECOR32_cds_3702
   MetaNetX MNXR97157

151. Phosphatidate phosphatase (n-C16:0) (PAPA160), EC 3.1.3.4
   H2O + 1,2-dihexadecanoyl-sn-glycerol 3-phosphate -> 1,2-Diacyl-sn-glycerol (dihexadecanoyl, n-C16:0) + Phosphate  (cytosol)
   Genes: ECOR32_cds_0239
   MetaNetX MNXR102350

152. Diacylglycerol kinase (n-C16:0) (DAGK160), EC 2.7.1.107
   1,2-Diacyl-sn-glycerol (dihexadecanoyl, n-C16:0) + ATP -> ADP + H+ + 1,2-dihexadecanoyl-sn-glycerol 3-phosphate  (cytosol)
   Genes: ECOR32_cds_0604 or ECOR32_cds_2532
   MetaNetX MNXR97094

153. CDP-Diacylglycerol pyrophostatase (n-C18:0) (CDAPPA180), EC 3.6.1.26
   CDP-1,2-dioctadecanoylglycerol + H2O -> CMP + 2 H+ + 1,2-dioctadecanoyl-sn-glycerol 3-phosphate  (cytosol)
   Genes: ECOR32_cds_4039
   MetaNetX MNXR96506

154. CDP-diacylglycerol synthetase (n-C18:0) (DASYN180), EC 2.7.7.41
   CTP + H+ + 1,2-dioctadecanoyl-sn-glycerol 3-phosphate -> CDP-1,2-dioctadecanoylglycerol + Diphosphate  (cytosol)
   Genes: ECOR32_cds_0340 or ECOR32_cds_3702
   MetaNetX MNXR97160

155. Phosphatidate phosphatase (n-C18:0) (PAPA180)
   H2O + 1,2-dioctadecanoyl-sn-glycerol 3-phosphate -> 1,2-Diacyl-sn-glycerol (dioctadecanoyl, n-C18:0) + Phosphate  (cytosol)
   Genes: ECOR32_cds_0239
   MetaNetX MNXR102354

156. Diacylglycerol kinase (n-C18:0) (DAGK180)
   1,2-Diacyl-sn-glycerol (dioctadecanoyl, n-C18:0) + ATP -> ADP + H+ + 1,2-dioctadecanoyl-sn-glycerol 3-phosphate  (cytosol)
   Genes: ECOR32_cds_2532
   MetaNetX MNXR97098

157. CDP-Diacylglycerol pyrophostatase (n-C18:1) (CDAPPA181), EC 3.6.1.26
   CDP-1,2-dioctadec-11-enoylglycerol + H2O -> CMP + 2 H+ + 1,2-dioctadec-11-enoyl-sn-glycerol 3-phosphate  (cytosol)
   Genes: ECOR32_cds_4039
   MetaNetX MNXR96507

158. CDP-diacylglycerol synthetase (n-C18:1) (DASYN181), EC 2.7.7.41
   CTP + H+ + 1,2-dioctadec-11-enoyl-sn-glycerol 3-phosphate -> CDP-1,2-dioctadec-11-enoylglycerol + Diphosphate  (cytosol)
   Genes: ECOR32_cds_0340 or ECOR32_cds_3702
   MetaNetX MNXR97161

159. Phosphatidate phosphatase (n-C18:1) (PAPA181)
   H2O + 1,2-dioctadec-11-enoyl-sn-glycerol 3-phosphate -> 1,2-Diacyl-sn-glycerol (dioctadec-11-enoyl, n-C18:1) + Phosphate  (cytosol)
   Genes: ECOR32_cds_0239
   MetaNetX MNXR102356

160. Diacylglycerol kinase (n-C18:1) (DAGK181)
   1,2-Diacyl-sn-glycerol (dioctadec-11-enoyl, n-C18:1) + ATP -> ADP + H+ + 1,2-dioctadec-11-enoyl-sn-glycerol 3-phosphate  (cytosol)
   Genes: ECOR32_cds_2532
   MetaNetX MNXR97100